Taurine and hypotaurine metabolism in Campylobacter hominis (strain ATCC BAA-381 / LMG 19568 / NCTC 13146 / CH001A)
Subsystem of Path2Models BMID000000141160, a genome-scale metabolic model of Campylobacter hominis (strain ATCC BAA-381 / LMG 19568 / NCTC 13146 / CH001A). It holds 3 reactions and 6 genes.
The model assigns no subsystems; reactions are grouped by the KEGG pathway of their KEGG reaction, so a group may be only a fragment of its pathway. Arrows are two-way because the pipeline did not curate directions.

1. acetyl-CoA:phosphate acetyltransferase (MNXR4502_i), EC 2.3.1.8
   CoA + acetyl phosphate(2-) <=> acetyl-CoA(4-) + phosphate  (intracellular)
   Genes: CHAB381_1163 or MetaCyc_GHCX_1167_MONOMER

2. ATP:acetate phosphotransferase (MNXR390_i), EC 2.7.2.1, 2.7.2.15
   acetyl phosphate(2-) + ADP <=> acetate + ATP  (intracellular)
   Genes: CHAB381_1162 or MetaCyc_GHCX_1166_MONOMER

3. L-glutamate:NAD+ oxidoreductase (deaminating) (MNXR32818_i), EC 1.4.1.2, 1.4.1.3, 1.4.1.4
   H2O + NAD(+) + L-glutamate <=> H(+) + NADH(2-) + NH4(+) + 2-oxoglutarate  (intracellular)
   Genes: CHAB381_0345 or CHAB381_0928

Genes: CHAB381_1163, MetaCyc_GHCX_1167_MONOMER, CHAB381_1162, MetaCyc_GHCX_1166_MONOMER, CHAB381_0345, CHAB381_0928